2702.476 (emmamglass/bacterialvaginosis_interactions): Pentose phosphate pathway
Organism: Gardnerella vaginalis
14 reactions and 18 genes.
The model file names no subsystems; reactions are grouped by the subsystem or pathway that their identifiers have in BiGG, VMH, KEGG or MetaCyc, so a group may be only a fragment of its pathway.
Gene identifiers with a prefix, such as gva:HMPREF0424_0298, appear to be sequence matches in KEGG and can belong to other species.

- Ribose 1-phosphate <-> alpha-D-Ribose 5-phosphate in the cytosol. Phosphoglucomutase (EC 5.4.2.2, 5.4.2.7), encoded by gva:HMPREF0424_0298 or stur:STURON_00823.
- D-Xylulose5-phosphate + alpha-D-Ribose 5-phosphate <-> Sedoheptulose7-phosphate + Glyceraldehyde3-phosphate in the cytosol. Transketolase (EC 2.2.1.1), encoded by apv:Apar_0129.
- D-Xylulose5-phosphate + D-Erythrose4-phosphate <-> Glyceraldehyde3-phosphate + 6-O-phosphonato-beta-D-fructofuranose in the cytosol. D-Fructose 6-phosphate:D-glyceraldehyde-3-phosphate glycolaldehyde transferase (EC 2.2.1.1), encoded by apv:Apar_0129.
- Glyceraldehyde3-phosphate + Sedoheptulose7-phosphate <-> D-fructose-6-phosphate + D-Erythrose4-phosphate in the cytosol. Transaldolase (EC 2.2.1.2), encoded by gvg:HMPREF0421_20790.
- ATP + D-Ribose <-> ribose-5-phosphate + ADP + H+ in the cytosol. Ribokinase (EC 2.7.1.15), encoded by gvh:HMPREF9231_0377 or acac:EYQ97_09265 or hbo:Hbor_09670.
- ATP + ribose-5-phosphate <-> AMP + H+ + PRPP in the cytosol. 5-phosphoribose pyrophosphorylase (EC 2.7.6.1), encoded by gvh:HMPREF9231_0708 or gvh:HMPREF9231_0378.
- ribose-5-phosphate <-> D-Ribulose5-phosphate in the cytosol. 5-phosphoribose isomerase (EC 5.3.1.6), encoded by gvh:HMPREF9231_1170.
- D-Ribulose5-phosphate <-> D-Xylulose5-phosphate in the cytosol. Erythrose-4-Phosphate Epimerase (EC 5.1.3.1), encoded by gvh:HMPREF9231_0758.
- Phosphate + D-Xylulose5-phosphate -> Glyceraldehyde3-phosphate + H2O + Acetylphosphate in the cytosol. D-Xylulose 5-Phosphate D-Glyceraldehyde-3-Phosphate-Lyase (Adding Phosphate; Acetyl-Phosphate-Forming) (EC 4.1.2.22, 4.1.2.9), encoded by gvg:HMPREF0421_20576.
- 6-Phospho-D-gluconate + NADP <-> NADPH + CO2 + D-Ribulose5-phosphate in the cytosol. Phosphogluconate Dehydrogenase (Decarboxylating) (EC 1.1.1.351, 1.1.1.44), encoded by snu:SPNA45_01674 or gvg:HMPREF0421_20299 or gvg:HMPREF0421_21329.
- deoxyribose-5-phosphate + ADP + H+ <-> Thyminose + ATP in the cytosol. Deoxyribokinase (EC 2.7.1.15), encoded by gvh:HMPREF9231_0377 or acac:EYQ97_09265 or hbo:Hbor_09670.
- beta-D-Glucose 6-phosphate + NADP <-> 6-phospho-D-glucono-1-5-lactone + NADPH + H+ in the cytosol. 6-phosphoglucose dehydrogenase (EC 1.1.1.49), encoded by gvg:HMPREF0421_21326.
- H2O + 6-phospho-D-glucono-1-5-lactone <-> H+ + 6-Phospho-D-gluconate in the cytosol. 6-Phosphogluconolactonase (EC 3.1.1.31), encoded by gvg:HMPREF0421_21328.
- GLCN + ATP <-> ADP + H+ + 6-Phospho-D-gluconate in the cytosol. Gluconokinase (EC 2.7.1.12), encoded by gvg:HMPREF0421_20297.